A KEGG organism pathway
Organism: Actinoplanes friuliensis (Prokaryotes > Bacteria > Actinomycetota > Actinoplanes) (part 1 of 2)
Derived from the reference map by orthology, which does not show that the pathway is active here.

[Reaction sequence 1]
(1) L-Glutamate => L-Glutamyl-tRNA(Glu). tRNA(Glu) + L-Glutamate + ATP <=> L-Glutamyl-tRNA(Glu) + Diphosphate + AMP (R05578, EC 6.1.1.17). Catalysed by glutamyl-tRNA synthetase: gltX (AFR_08735).
(2) L-Glutamyl-tRNA(Glu) => (S)-4-Amino-5-oxopentanoate. L-Glutamyl-tRNA(Glu) + NADPH + H+ <=> (S)-4-Amino-5-oxopentanoate + tRNA(Glu) + NADP+ (R04109, EC 1.2.1.70). Catalysed by glutamyl-tRNA reductase: hemA (AFR_40180).
(3) (S)-4-Amino-5-oxopentanoate => 5-Aminolevulinate. 5-Aminolevulinate <=> (S)-4-Amino-5-oxopentanoate (R02272, EC 5.4.3.8). Catalysed by glutamate-1-semialdehyde 2,1-aminomutase: AFR_01320, AFR_17690.
(4) 5-Aminolevulinate => Porphobilinogen. 2 5-Aminolevulinate <=> Porphobilinogen + 2 H2O (R00036, EC 4.2.1.24). Catalysed by porphobilinogen synthase: AFR_40165.
(5) Porphobilinogen => Hydroxymethylbilane. 4 Porphobilinogen + H2O <=> Hydroxymethylbilane + 4 Ammonia (R00084, EC 2.5.1.61). Catalysed by hydroxymethylbilane synthase: AFR_40175.
(6) Hydroxymethylbilane => Uroporphyrinogen III. Hydroxymethylbilane <=> Uroporphyrinogen III + H2O (R03165, EC 4.2.1.75). Catalysed by uroporphyrinogen-III synthase: AFR_04780, AFR_18665; uroporphyrinogen III methyltransferase / synthase: AFR_40170.
(7) Uroporphyrinogen III => Coproporphyrinogen III. Uroporphyrinogen III <=> Coproporphyrinogen III + 4 CO2 (R03197, EC 4.1.1.37). Catalysed by uroporphyrinogen decarboxylase: AFR_35175.
(8) Coproporphyrinogen III => Protoporphyrinogen IX. Coproporphyrinogen III + 2 S-Adenosyl-L-methionine <=> Protoporphyrinogen IX + 2 CO2 + 2 L-Methionine + 2 5'-Deoxyadenosine (R06895, EC 1.3.98.3). Catalysed by oxygen-independent coproporphyrinogen III oxidase: AFR_03635.
(9) Protoporphyrinogen IX => Protoporphyrin. Protoporphyrinogen IX + 3 Oxygen <=> Protoporphyrin + 3 Hydrogen peroxide (R03222, EC 1.3.3.4). Catalysed by protoporphyrinogen/coproporphyrinogen III oxidase: AFR_35170.
(10) Protoporphyrin => Heme. Protoporphyrin + Fe2+ <=> Heme + 2 H+ (R00310, EC 4.98.1.1). Catalysed by protoporphyrin/coproporphyrin ferrochelatase: hemH (AFR_11055).

[Reaction sequence 2]
(1) L-Glutamyl-tRNA(Glu) => (S)-4-Amino-5-oxopentanoate. Reaction R04109 (hemA), as in step 2 of reaction sequence 1.
(2) (S)-4-Amino-5-oxopentanoate => 5-Aminolevulinate. Reaction R02272 (AFR_01320, AFR_17690), as in step 3 of reaction sequence 1.
(3) 5-Aminolevulinate => Porphobilinogen. Reaction R00036 (AFR_40165), as in step 4 of reaction sequence 1.
(4) Porphobilinogen => Hydroxymethylbilane. Reaction R00084 (AFR_40175), as in step 5 of reaction sequence 1.
(5) Hydroxymethylbilane => Uroporphyrinogen III. Reaction R03165 (AFR_04780, AFR_18665, AFR_40170), as in step 6 of reaction sequence 1.
(6) Uroporphyrinogen III => Coproporphyrinogen III. Reaction R03197 (AFR_35175), as in step 7 of reaction sequence 1.
(7) Coproporphyrinogen III => Coproporphyrin III. Coproporphyrinogen III + 3 Oxygen <=> Coproporphyrin III + 3 Hydrogen peroxide (R04178, EC 1.3.3.15). Catalysed by protoporphyrinogen/coproporphyrinogen III oxidase: AFR_35170.
(8) Coproporphyrin III => Fe-coproporphyrin III. Fe-coproporphyrin III + 2 H+ <=> Coproporphyrin III + Fe2+ (R11329, EC 4.99.1.9). Catalysed by protoporphyrin/coproporphyrin ferrochelatase: hemH.
(9) Fe-coproporphyrin III => Heme. Fe-coproporphyrin III + 2 Hydrogen peroxide <=> Heme + 2 CO2 + 4 H2O (R11522, EC 1.3.98.5). Catalysed by hydrogen peroxide-dependent heme synthase: AFR_35165.

[Reaction sequence 3]
(1) L-Glutamyl-tRNA(Glu) => (S)-4-Amino-5-oxopentanoate. Reaction R04109 (hemA), as in step 2 of reaction sequence 1.
(2) (S)-4-Amino-5-oxopentanoate => 5-Aminolevulinate. Reaction R02272 (AFR_01320, AFR_17690), as in step 3 of reaction sequence 1.
(3) 5-Aminolevulinate => Porphobilinogen. Reaction R00036 (AFR_40165), as in step 4 of reaction sequence 1.
(4) Porphobilinogen => Hydroxymethylbilane. Reaction R00084 (AFR_40175), as in step 5 of reaction sequence 1.
(5) Hydroxymethylbilane => Uroporphyrinogen III. Reaction R03165 (AFR_04780, AFR_18665, AFR_40170), as in step 6 of reaction sequence 1.
(6) Uroporphyrinogen III => Precorrin 2. 2 S-Adenosyl-L-methionine + Uroporphyrinogen III <=> 2 S-Adenosyl-L-homocysteine + Precorrin 2 (R03194, EC 2.1.1.107). Catalysed by uroporphyrin-III C-methyltransferase / precorrin-2 dehydrogenase / sirohydrochlorin ferrochelatase: AFR_07370; uroporphyrinogen III methyltransferase / synthase: AFR_40170.
(7) Precorrin 2 => Sirohydrochlorin. Precorrin 2 + NAD+ <=> Sirohydrochlorin + NADH + H+ (R03947, EC 1.3.1.76). Catalysed by uroporphyrin-III C-methyltransferase / precorrin-2 dehydrogenase / sirohydrochlorin ferrochelatase: AFR_07370.
(8) Sirohydrochlorin => Siroheme. Siroheme + 2 H+ <=> Fe2+ + Sirohydrochlorin (R02864, EC 4.99.1.4). Catalysed by uroporphyrin-III C-methyltransferase / precorrin-2 dehydrogenase / sirohydrochlorin ferrochelatase: AFR_07370.

[Reaction sequence 4 (genes listed for only part of it)]
(1) GTP => Formamidopyrimidine nucleoside triphosphate. GTP + H2O <=> Formamidopyrimidine nucleoside triphosphate (R00428, EC 3.5.4.16). Catalysed by GTP cyclohydrolase IA: AFR_41535.
(2) Formamidopyrimidine nucleoside triphosphate => 2,5-Diaminopyrimidine nucleoside triphosphate. Formamidopyrimidine nucleoside triphosphate + H2O <=> 2,5-Diaminopyrimidine nucleoside triphosphate + Formate (R05046, EC 3.5.4.16). Catalysed by GTP cyclohydrolase IA: AFR_41535.
(3) 2,5-Diaminopyrimidine nucleoside triphosphate <=> 2,5-Diamino-6-(5'-triphosphoryl-3',4'-trihydroxy-2'-oxopentyl)-amino-4-oxopyrimidine (R05048, EC 3.5.4.16). Catalysed by GTP cyclohydrolase IA: AFR_41535.
(4) 2,5-Diamino-6-(5'-triphosphoryl-3',4'-trihydroxy-2'-oxopentyl)-amino-4-oxopyrimidine => 7,8-Dihydroneopterin 3'-triphosphate. 7,8-Dihydroneopterin 3'-triphosphate + H2O <=> 2,5-Diamino-6-(5'-triphosphoryl-3',4'-trihydroxy-2'-oxopentyl)-amino-4-oxopyrimidine (R04639, EC 3.5.4.16). Catalysed by GTP cyclohydrolase IA: AFR_41535.
(5) 7,8-Dihydroneopterin 3'-triphosphate => Dihydroneopterin phosphate. Reaction R04638. No gene is listed for this step.
(6) Dihydroneopterin phosphate => 7,8-Dihydroneopterin. Reaction R04621. No gene is listed for this step.
  Alternative to steps 5-6: 7,8-Dihydroneopterin 3'-triphosphate => 7,8-Dihydroneopterin. 7,8-Dihydroneopterin 3'-triphosphate + 3 H2O <=> 7,8-Dihydroneopterin + 3 Orthophosphate (R04620, EC 3.1.3.1). Catalysed by alkaline phosphatase: AFR_33465; alkaline phosphatase D: AFR_05135, AFR_07620, AFR_42645.
(7) 7,8-Dihydroneopterin => 6-(Hydroxymethyl)-7,8-dihydropterin. 7,8-Dihydroneopterin <=> Glycolaldehyde + 6-(Hydroxymethyl)-7,8-dihydropterin (R03504, EC 4.1.2.25). Catalysed by 7,8-dihydroneopterin aldolase/epimerase/oxygenase: AFR_41465.
(8) 6-(Hydroxymethyl)-7,8-dihydropterin => 6-Hydroxymethyl-7,8-dihydropterin diphosphate. ATP + 6-(Hydroxymethyl)-7,8-dihydropterin <=> AMP + 6-Hydroxymethyl-7,8-dihydropterin diphosphate (R03503, EC 2.7.6.3). Catalysed by 2-amino-4-hydroxy-6-hydroxymethyldihydropteridine diphosphokinase: AFR_41460.
(9) From the product of step 7: 6-(Hydroxymethyl)-7,8-dihydropterin => Dihydropteroate. 6-(Hydroxymethyl)-7,8-dihydropterin + 4-Aminobenzoate <=> Dihydropteroate + H2O (R03066, EC 2.5.1.15). Catalysed by dihydropteroate synthase: AFR_20040, AFR_41470.
(10) From the product of step 8: 6-Hydroxymethyl-7,8-dihydropterin diphosphate => Dihydropteroate. 6-Hydroxymethyl-7,8-dihydropterin diphosphate + 4-Aminobenzoate <=> Diphosphate + Dihydropteroate (R03067, EC 2.5.1.15). Catalysed by dihydropteroate synthase: AFR_20040, AFR_41470.
(11) Dihydropteroate => Dihydrofolate. ATP + Dihydropteroate + L-Glutamate <=> ADP + Orthophosphate + Dihydrofolate (R02237, EC 6.3.2.12, 6.3.2.17). Catalysed by dihydrofolate synthase / folylpolyglutamate synthase: AFR_07585.
(12) Dihydrofolate <=> Tetrahydrofolate. Tetrahydrofolate + NAD+ <=> Dihydrofolate + NADH + H+ (R00936, EC 1.5.1.3). Catalysed by dihydrofolate reductase: AFR_35130. Alternatively: Tetrahydrofolate + NADP+ <=> Dihydrofolate + NADPH + H+ (R00939, EC 1.5.1.3). Catalysed by dihydrofolate reductase: AFR_35130.

[Reaction sequence 5]
(1) Chorismate => 3-[(1-Carboxyvinyl)oxy]benzoate. Chorismate <=> 3-[(1-Carboxyvinyl)oxy]benzoate + H2O (R10666, EC 4.2.1.151). Catalysed by chorismate dehydratase: AFR_01575.
(2) 3-[(1-Carboxyvinyl)oxy]benzoate => 6-Amino-6-deoxyfutalosine. S-Adenosyl-L-methionine + 3-[(1-Carboxyvinyl)oxy]benzoate + H2O <=> 6-Amino-6-deoxyfutalosine + L-Methionine + HCO3- (R10667, EC 2.5.1.120). Catalysed by aminodeoxyfutalosine synthase: AFR_01470.
(3) 6-Amino-6-deoxyfutalosine => Futalosine. 6-Amino-6-deoxyfutalosine + H2O <=> Futalosine + Ammonia (R10695, EC 3.5.4.40). Catalysed by aminodeoxyfutalosine deaminase: AFR_31195.
(4) Futalosine => Dehypoxanthine futalosine. Futalosine + H2O <=> Dehypoxanthine futalosine + Hypoxanthine (R08587, EC 3.2.2.26). Catalysed by futalosine hydrolase: AFR_02110.
(5) Dehypoxanthine futalosine => Cyclic dehypoxanthine futalosine. Dehypoxanthine futalosine + S-Adenosyl-L-methionine <=> Cyclic dehypoxanthine futalosine + 5'-Deoxyadenosine + L-Methionine (R08588, EC 1.21.98.1). Catalysed by cyclic dehypoxanthinyl futalosine synthase: AFR_01630.
(6) Cyclic dehypoxanthine futalosine => 1,4-Dihydroxy-6-naphthoate. Cyclic dehypoxanthine futalosine <=> 1,4-Dihydroxy-6-naphthoate + Glycerone (R08589, EC 4.1.99.29). Catalysed by 5,8-dihydroxy-2-naphthoate synthase: AFR_02105.

[Reaction sequence 6]
(1) UMP <=> UDP. ATP + UMP <=> ADP + UDP (R00158, EC 2.7.4.22). Catalysed by uridylate kinase: AFR_36210.
(2) UDP <=> UTP. ATP + UDP <=> ADP + UTP (R00156, EC 2.7.4.6). Catalysed by nucleoside-diphosphate kinase: ndk (AFR_07610).
(3) UTP => CTP. ATP + UTP + Ammonia <=> ADP + Orthophosphate + CTP (R00571, EC 6.3.4.2). Catalysed by CTP synthase: pyrG (AFR_29895). Alternatively: ATP + UTP + L-Glutamine + H2O <=> ADP + Orthophosphate + CTP + L-Glutamate (R00573, EC 6.3.4.2). Catalysed by CTP synthase: pyrG.
(4) CTP <=> CDP. ATP + CDP <=> ADP + CTP (R00570, EC 2.7.4.6). Catalysed by nucleoside-diphosphate kinase: ndk.

[Reaction sequence 7]
(1) L-Aspartate => Iminoaspartate. L-Aspartate + Oxygen <=> Iminoaspartate + Hydrogen peroxide (R00481, EC 1.4.3.16). Catalysed by L-aspartate oxidase: AFR_41380.
(2) Iminoaspartate => Quinolinate. Quinolinate + 2 H2O + Orthophosphate <=> Iminoaspartate + Glycerone phosphate (R04292, EC 2.5.1.72). Catalysed by quinolinate synthase: AFR_09350.
(3) Quinolinate => Nicotinate D-ribonucleotide. Nicotinate D-ribonucleotide + Diphosphate + CO2 <=> Quinolinate + 5-Phospho-alpha-D-ribose 1-diphosphate (R03348, EC 2.4.2.19). Catalysed by nicotinate-nucleotide pyrophosphorylase (carboxylating): AFR_41375.
(4) Nicotinate D-ribonucleotide => Deamino-NAD+. ATP + Nicotinate D-ribonucleotide <=> Diphosphate + Deamino-NAD+ (R03005, EC 2.7.7.18). Catalysed by nicotinate-nucleotide adenylyltransferase: AFR_07720.
(5) Deamino-NAD+ => NAD+. ATP + Deamino-NAD+ + L-Glutamine + H2O <=> AMP + Diphosphate + NAD+ + L-Glutamate (R00257, EC 6.3.5.1). Catalysed by NAD+ synthase (glutamine-hydrolysing): AFR_09040.

[Reaction sequence 8]
(1) L-Valine <=> 3-Methyl-2-oxobutanoic acid. L-Valine + 2-Oxoglutarate <=> 3-Methyl-2-oxobutanoic acid + L-Glutamate (R01214, EC 2.6.1.42). Catalysed by branched-chain amino acid aminotransferase: AFR_29675, AFR_36855.
(2) 3-Methyl-2-oxobutanoic acid => 2-Dehydropantoate. 5,10-Methylenetetrahydrofolate + 3-Methyl-2-oxobutanoic acid + H2O <=> Tetrahydrofolate + 2-Dehydropantoate (R01226, EC 2.1.2.11). Catalysed by 3-methyl-2-oxobutanoate hydroxymethyltransferase: AFR_09035.
(3) 2-Dehydropantoate => (R)-Pantoate. (R)-Pantoate + NADP+ <=> 2-Dehydropantoate + NADPH + H+ (R02472, EC 1.1.1.169). Catalysed by 2-dehydropantoate 2-reductase: AFR_27315.
(4) New starting compound: L-Aspartate => beta-Alanine. L-Aspartate <=> beta-Alanine + CO2 (R00489, EC 4.1.1.11). Catalysed by aspartate 1-decarboxylase: AFR_07895.
(5) (R)-Pantoate + beta-Alanine => Pantothenate. ATP + (R)-Pantoate + beta-Alanine <=> AMP + Diphosphate + Pantothenate (R02473, EC 6.3.2.1). Catalysed by pantoate--beta-alanine ligase: AFR_41390.

[Reaction sequence 9]
(1) Pantothenate => D-4'-Phosphopantothenate. ATP + Pantothenate <=> ADP + D-4'-Phosphopantothenate (R03018, EC 2.7.1.33). Catalysed by type III pantothenate kinase: AFR_41370.
(2) D-4'-Phosphopantothenate => (R)-4'-Phosphopantothenoyl-L-cysteine. CTP + D-4'-Phosphopantothenate + L-Cysteine <=> CMP + Diphosphate + (R)-4'-Phosphopantothenoyl-L-cysteine (R04231, EC 6.3.2.5). Catalysed by phosphopantothenoylcysteine decarboxylase / phosphopantothenate---cysteine ligase: AFR_30580.
(3) (R)-4'-Phosphopantothenoyl-L-cysteine => Pantetheine 4'-phosphate. (R)-4'-Phosphopantothenoyl-L-cysteine <=> Pantetheine 4'-phosphate + CO2 (R03269, EC 4.1.1.36). Catalysed by phosphopantothenoylcysteine decarboxylase / phosphopantothenate---cysteine ligase: AFR_30580.
(4) Pantetheine 4'-phosphate => Dephospho-CoA. ATP + Pantetheine 4'-phosphate <=> Diphosphate + Dephospho-CoA (R03035, EC 2.7.7.3). Catalysed by pantetheine-phosphate adenylyltransferase: AFR_29790, coaD (AFR_36550).
(5) Dephospho-CoA => CoA. ATP + Dephospho-CoA <=> ADP + CoA (R00130, EC 2.7.1.24). Catalysed by dephospho-CoA kinase: coaE (AFR_10460).

[Reaction sequence 10]
(1) Pimeloyl-[acyl-carrier protein] => 8-Amino-7-oxononanoate. Pimeloyl-[acyl-carrier protein] + L-Alanine <=> 8-Amino-7-oxononanoate + Acyl-carrier protein + CO2 (R10124, EC 2.3.1.47). Catalysed by 8-amino-7-oxononanoate synthase: AFR_17000, AFR_17090, AFR_34960.
(2) New starting compound: Pimeloyl-CoA => 8-Amino-7-oxononanoate. Pimeloyl-CoA + L-Alanine <=> 8-Amino-7-oxononanoate + CoA + CO2 (R03210, EC 2.3.1.47). Catalysed by 8-amino-7-oxononanoate synthase: AFR_17000, AFR_17090, AFR_34960.
(3) 8-Amino-7-oxononanoate => 7,8-Diaminononanoate. S-Adenosyl-L-methionine + 8-Amino-7-oxononanoate <=> S-Adenosyl-4-methylthio-2-oxobutanoate + 7,8-Diaminononanoate (R03231, EC 2.6.1.62). Catalysed by adenosylmethionine---8-amino-7-oxononanoate aminotransferase: AFR_30605.
(4) 7,8-Diaminononanoate => Dethiobiotin. ATP + 7,8-Diaminononanoate + CO2 <=> ADP + Orthophosphate + Dethiobiotin (R03182, EC 6.3.3.3). Catalysed by dethiobiotin synthetase: AFR_34965.
(5) Dethiobiotin => Biotin. Dethiobiotin + Sulfur donor + 2 S-Adenosyl-L-methionine + 2 e- + 2 H+ <=> Biotin + 2 L-Methionine + 2 5'-Deoxyadenosine (R01078, EC 2.8.1.6). Catalysed by biotin synthase: AFR_34955.

[Reaction sequence 11]
(1) IMP => N6-(1,2-Dicarboxyethyl)-AMP. GTP + IMP + L-Aspartate <=> GDP + Orthophosphate + N6-(1,2-Dicarboxyethyl)-AMP (R01135, EC 6.3.4.4). Catalysed by adenylosuccinate synthase: AFR_00680, AFR_32330.
(2) N6-(1,2-Dicarboxyethyl)-AMP => AMP. N6-(1,2-Dicarboxyethyl)-AMP <=> Fumarate + AMP (R01083, EC 4.3.2.2). Catalysed by adenylosuccinate lyase: AFR_00705.
(3) AMP => ADP. ATP + AMP <=> 2 ADP (R00127, EC 2.7.4.3). Catalysed by adenylate kinase: adk (AFR_04610), AFR_16640, AFR_30020.
(4) ADP => ATP. ATP + NDP <=> ADP + Nucleoside triphosphate (R00331, EC 2.7.4.6). Catalysed by nucleoside-diphosphate kinase: ndk.

[Reaction sequence 12]
(1) Octanoyl-[acp] => [Lipoyl-carrier protein E2]-N6-octanoyl-L-lysine. Octanoyl-[acp] + Lipoyl-carrier protein E2 <=> [Lipoyl-carrier protein E2]-N6-octanoyl-L-lysine + Acyl-carrier protein (R12427, EC 2.3.1.181). Catalysed by lipoyl(octanoyl) transferase: AFR_09240.
(2) [Lipoyl-carrier protein E2]-N6-octanoyl-L-lysine => Enzyme N6-(dihydrolipoyl)lysine. [Lipoyl-carrier protein E2]-N6-octanoyl-L-lysine + [Fe-S] cluster scaffold protein carrying a [4Fe-4S]2+ cluster + 2 S-Adenosyl-L-methionine + 2 Reduced [2Fe-2S] ferredoxin + 8 H+ <=> Enzyme N6-(dihydrolipoyl)lysine + [Fe-S] cluster scaffold protein + 2 Hydrogen sulfide + 4 Fe2+ + 2 L-Methionine + 2 5'-Deoxyadenosine + 2 Oxidized [2Fe-2S] ferredoxin (R12423, EC 2.8.1.8). Catalysed by lipoyl synthase: AFR_09225.
(3) From the substrate of step 1: Octanoyl-[acp] => [Glycine cleavage system H]-N6-octanoyl-L-lysine. Octanoyl-[acp] + Glycine cleavage system H <=> [Glycine cleavage system H]-N6-octanoyl-L-lysine + Acyl-carrier protein (R12428, EC 2.3.1.181). Catalysed by lipoyl(octanoyl) transferase: AFR_09240.
(4) [Glycine cleavage system H]-N6-octanoyl-L-lysine => Dihydrolipoylprotein. [Glycine cleavage system H]-N6-octanoyl-L-lysine + [Fe-S] cluster scaffold protein carrying a [4Fe-4S]2+ cluster + 2 S-Adenosyl-L-methionine + 2 Reduced [2Fe-2S] ferredoxin + 8 H+ <=> Dihydrolipoylprotein + [Fe-S] cluster scaffold protein + 2 Hydrogen sulfide + 4 Fe2+ + 2 L-Methionine + 2 5'-Deoxyadenosine + 2 Oxidized [2Fe-2S] ferredoxin (R12424, EC 2.8.1.8). Catalysed by lipoyl synthase: AFR_09225.

[Reaction sequence 13]
(1) Uroporphyrinogen III => Precorrin 2. Reaction R03194 (AFR_07370, AFR_40170), as in step 6 of reaction sequence 3.
(2) Precorrin 2 => Precorrin 3A. S-Adenosyl-L-methionine + Precorrin 2 <=> S-Adenosyl-L-homocysteine + Precorrin 3A + H+ (R03948, EC 2.1.1.130). Catalysed by precorrin-2 C20-methyltransferase / precorrin-3B C17-methyltransferase: AFR_33990.
(3) Precorrin 3A => Precorrin 3B. Precorrin 3A + Oxygen + NADH + H+ <=> Precorrin 3B + NAD+ + H2O (R05217, EC 1.14.13.83). Catalysed by precorrin-3B synthase: AFR_33980.
(4) Precorrin 3B => Precorrin 4. S-Adenosyl-L-methionine + Precorrin 3B <=> S-Adenosyl-L-homocysteine + Precorrin 4 (R05180, EC 2.1.1.131). Catalysed by precorrin-2 C20-methyltransferase / precorrin-3B C17-methyltransferase: AFR_33990.
(5) Precorrin 4 => Precorrin 5. S-Adenosyl-L-methionine + Precorrin 4 <=> S-Adenosyl-L-homocysteine + Precorrin 5 (R05181, EC 2.1.1.133). Catalysed by precorrin-4/cobalt-precorrin-4 C11-methyltransferase: AFR_34000.
(6) Precorrin 5 => Precorrin 6X. Precorrin 6X + Acetate + S-Adenosyl-L-homocysteine <=> Precorrin 5 + S-Adenosyl-L-methionine + H2O (R05219, EC 2.1.1.152). Catalysed by precorrin-6A synthase: AFR_33965.
(7) Precorrin 6X => Precorrin 6Y. Precorrin 6Y + NADP+ <=> Precorrin 6X + NADPH + H+ (R05150, EC 1.3.1.54). Catalysed by precorrin-6A/cobalt-precorrin-6A reductase: AFR_33995.
(8) Precorrin 6Y => Precorrin 8X. 2 S-Adenosyl-L-methionine + Precorrin 6Y <=> 2 S-Adenosyl-L-homocysteine + Precorrin 8X + CO2 (R05149, EC 2.1.1.132). Catalysed by precorrin-6B C5,15-methyltransferase / cobalt-precorrin-6B C5,C15-methyltransferase: AFR_34005.
(9) Precorrin 8X <=> Hydrogenobyrinate (R05177, EC 5.4.99.61). Catalysed by precorrin-8X/cobalt-precorrin-8 methylmutase: AFR_33985.
(10) Hydrogenobyrinate => Hydrogenobyrinate a,c diamide. Hydrogenobyrinate + 2 L-Glutamine + 2 ATP + 2 H2O <=> Hydrogenobyrinate a,c diamide + 2 Orthophosphate + 2 L-Glutamate + 2 ADP (R05224, EC 6.3.5.9). Catalysed by cobyrinic acid a,c-diamide synthase: AFR_07340, AFR_26915.
(11) Hydrogenobyrinate a,c diamide => Cob(II)yrinate a,c diamide. Hydrogenobyrinate a,c diamide + Cobalt ion + ATP + H2O <=> Cob(II)yrinate a,c diamide + Orthophosphate + ADP + H+ (R05227, EC 6.6.1.2). Catalysed by cobaltochelatase CobN: cobN (AFR_33975).

[Reaction sequence 14 (genes listed for only part of it)]
(1) GTP => 2,5-Diamino-6-(5-phospho-D-ribosylamino)pyrimidin-4(3H)-one. GTP + 4 H2O <=> Formate + 2,5-Diamino-6-(5-phospho-D-ribosylamino)pyrimidin-4(3H)-one + 2 Orthophosphate (R00425, EC 3.5.4.25). Catalysed by GTP cyclohydrolase II: AFR_08995, AFR_19715; 3,4-dihydroxy 2-butanone 4-phosphate synthase / GTP cyclohydrolase II: AFR_30510.
(2) 2,5-Diamino-6-(5-phospho-D-ribosylamino)pyrimidin-4(3H)-one => 5-Amino-6-(5'-phosphoribosylamino)uracil. 2,5-Diamino-6-(5-phospho-D-ribosylamino)pyrimidin-4(3H)-one + H2O <=> 5-Amino-6-(5'-phosphoribosylamino)uracil + Ammonia (R03459, EC 3.5.4.26). Catalysed by diaminohydroxyphosphoribosylaminopyrimidine deaminase / 5-amino-6-(5-phosphoribosylamino)uracil reductase: AFR_30520.
(3) 5-Amino-6-(5'-phosphoribosylamino)uracil => 5-Amino-6-(5'-phospho-D-ribitylamino)uracil. 5-Amino-6-(5'-phospho-D-ribitylamino)uracil + NADP+ <=> 5-Amino-6-(5'-phosphoribosylamino)uracil + NADPH + H+ (R03458, EC 1.1.1.193). Catalysed by diaminohydroxyphosphoribosylaminopyrimidine deaminase / 5-amino-6-(5-phosphoribosylamino)uracil reductase: AFR_30520.
(4) 5-Amino-6-(5'-phospho-D-ribitylamino)uracil => 5-Amino-6-(1-D-ribitylamino)uracil. Reaction R07280. No gene is listed for this step.
(5) New starting compound: D-Ribulose 5-phosphate => L-3,4-Dihydroxybutan-2-one 4-phosphate. D-Ribulose 5-phosphate <=> L-3,4-Dihydroxybutan-2-one 4-phosphate + Formate (R07281, EC 4.1.99.12). Catalysed by 3,4-dihydroxy 2-butanone 4-phosphate synthase / GTP cyclohydrolase II: AFR_30510.
(6) 5-Amino-6-(1-D-ribitylamino)uracil + L-3,4-Dihydroxybutan-2-one 4-phosphate => 6,7-Dimethyl-8-(D-ribityl)lumazine. 5-Amino-6-(1-D-ribitylamino)uracil + L-3,4-Dihydroxybutan-2-one 4-phosphate <=> 6,7-Dimethyl-8-(D-ribityl)lumazine + 2 H2O + Orthophosphate (R04457, EC 2.5.1.78). Catalysed by 6,7-dimethyl-8-ribityllumazine synthase: ribH (AFR_30505).
(7) 6,7-Dimethyl-8-(D-ribityl)lumazine => Riboflavin. 2 6,7-Dimethyl-8-(D-ribityl)lumazine <=> Riboflavin + 5-Amino-6-(1-D-ribitylamino)uracil (R00066, EC 2.5.1.9). Catalysed by riboflavin synthase: AFR_30515.
(8) Riboflavin => FMN. ATP + Riboflavin <=> ADP + FMN (R00549, EC 2.7.1.26). Catalysed by riboflavin kinase / FMN adenylyltransferase: AFR_35920.
(9) FMN => FAD. ATP + FMN <=> Diphosphate + FAD (R00161, EC 2.7.7.2). Catalysed by riboflavin kinase / FMN adenylyltransferase: AFR_35920.

[Reaction sequence 15 (genes listed for only part of it)]
(1) Cob(II)yrinate a,c diamide => Adenosyl cobyrinate a,c diamide. 2 ATP + 2 Cob(II)yrinate a,c diamide + [Reduced NADPH---hemoprotein reductase] <=> 2 Triphosphate + 2 Adenosyl cobyrinate a,c diamide + [Oxidized NADPH---hemoprotein reductase] (R12184, EC 2.5.1.17). Catalysed by cob(I)alamin adenosyltransferase: AFR_37315; cob(I)alamin adenosyltransferase: AFR_26920.
(2) Adenosyl cobyrinate a,c diamide => Adenosyl cobyrinate hexaamide. Adenosyl cobyrinate a,c diamide + 4 L-Glutamine + 4 ATP + 4 H2O <=> Adenosyl cobyrinate hexaamide + 4 L-Glutamate + 4 Orthophosphate + 4 ADP (R05225, EC 6.3.5.10). Catalysed by adenosylcobyric acid synthase: AFR_07290.
(3) Adenosyl cobyrinate hexaamide => Adenosyl cobinamide. ATP + Adenosyl cobyrinate hexaamide + (R)-1-Aminopropan-2-ol <=> ADP + Orthophosphate + Adenosyl cobinamide (R07302, EC 6.3.1.10). Catalysed by adenosylcobinamide-phosphate synthase: AFR_07285.
(4) Adenosyl cobinamide => Adenosyl cobinamide phosphate. Reaction R05221 or R06558. No gene is listed for this step.
  Alternative to steps 3-4: Adenosyl cobyrinate hexaamide => Adenosyl cobinamide phosphate. Adenosyl cobyrinate hexaamide + D-1-Aminopropan-2-ol O-phosphate + ATP <=> Adenosyl cobinamide phosphate + ADP + Orthophosphate (R06529, EC 6.3.1.10). Catalysed by adenosylcobinamide-phosphate synthase: AFR_07285.
(5) Adenosyl cobinamide phosphate => Adenosine-GDP-cobinamide. Reaction R05222. No gene is listed for this step.
(6) New starting compound: Dimethylbenzimidazole => N1-(5-Phospho-alpha-D-ribosyl)-5,6-dimethylbenzimidazole. Nicotinate D-ribonucleotide + Dimethylbenzimidazole <=> Nicotinate + N1-(5-Phospho-alpha-D-ribosyl)-5,6-dimethylbenzimidazole + H+ (R04148, EC 2.4.2.21). Catalysed by nicotinate-nucleotide--dimethylbenzimidazole phosphoribosyltransferase: AFR_07365, AFR_09285.

Name of this pathway: Biosynthesis of cofactors - Actinoplanes friuliensis
KEGG pathway afs01240
Class: Pathway map
